AGORA2 Pseudomonas aeruginosa CI27: Fructose and mannose metabolism
Organism: Pseudomonas aeruginosa CI27
19 reactions and 37 genes.
Reactions are grouped by the subsystem they have in other AGORA2 strains.

1. ATP:erythritol 4-phosphotransferase (ETLPT)
   ATP + Erythritol ⇌ ADP + D-Erythritol 4-phosphate  (cytoplasm)
   Genes: WP_003092168.1 or WP_003087165.1 or PACI27_RS07360 or WP_003138054.1 or PACI27_RS07375

2. D-Fructose 1-Phosphate D-Glyceraldehyde-3-Phosphate-Lyase (FBA2), EC 4.1.2.13
   D-Fructose 1-phosphate ⇌ Dihydroxyacetone phosphate + D-Glyceraldehyde  (cytoplasm)
   Genes: PACI27_RS02985

3. Rhamnulose-1-phosphate aldolase (RMPA), EC 4.1.2.19
   L-Rhamnulose 1-phosphate ⇌ Dihydroxyacetone phosphate + (S)-lactaldehyde  (cytoplasm)
   Genes: PACI27_RS07200

4. Triokinase (TRIOK), EC 2.7.1.28
   ATP + D-Glyceraldehyde → ADP + Glyceraldehyde 3-phosphate + H+  (cytoplasm)
   Genes: PACI27_RS21220 or WP_003140617.1

5. Fructose-2, 6-Bisphosphate 2-Phosphatase (FBP26), EC 3.1.3.46
   beta-D-fructofuranose 2,6-bisphosphate(4-) + H2O → D-Fructose 6-phosphate + phosphate  (cytoplasm)
   Genes: WP_003106611.1

6. ADP:D-fructose-6-phosphate 1-phosphotransferase (ADP1P)
   ADP + D-Fructose 6-phosphate ⇌ AMP + D-Fructose 1,6-bisphosphate + H+  (cytoplasm)
   Genes: WP_003088307.1 or PACI27_RS16370

7. D-Fructose-6-phosphate D-erythrose-4-phosphate-lyase (F6PE4PL), EC 4.1.2.22
   D-Fructose 6-phosphate + phosphate → Acetyl phosphate + D-Erythrose 4-phosphate + H2O  (cytoplasm)
   Genes: PACI27_RS07200

8. mannitol-1-phosphate 5-dehydrogenase (M1PD), EC 1.1.1.17
   D-Mannitol 1-phosphate + NAD+ ⇌ D-Fructose 6-phosphate + H+ + NADH  (cytoplasm)

9. Mannose-6-Phosphate Isomerase (MAN6PI), EC 5.3.1.8
   D-Mannose 6-phosphate ⇌ D-Fructose 6-phosphate  (cytoplasm)
   Genes: PACI27_RS07525 or PACI27_RS13570 or PACI27_RS30725 or PACI27_RS14920

10. Fucokinase (FK), EC 2.7.1.52
   ATP + L-fucose → ADP + L-Fucose 1-phosphate + H+  (cytoplasm)
   Genes: WP_003138072.1 or PACI27_RS07475

11. mannose-1-phosphate guanylyltransferase (MAN1PT), EC 2.7.7.13
   GTP + H+ + D-Mannose 1-phosphate → GDP-alpha-D-mannose(2-) + Diphosphate  (cytoplasm)
   Genes: WP_003117959.1 or WP_003117959.1

12. GDP-D-mannose:NAD+ 6-oxidoreductase (ALGD), EC 1.1.1.132
   GDP-alpha-D-mannose(2-) + H2O + 2 NAD+ ⇌ GDP-D-mannuronate + 3 H+ + 2 NADH  (cytoplasm)
   Genes: PACI27_RS07580 or WP_003110461.1 or PACI27_RS07580 or WP_003110461.1

13. GDP-D-Mannose Dehydratase (GMAND), EC 4.2.1.47
   GDP-alpha-D-mannose(2-) → GDP-4-dehydro-6-deoxy-alpha-D-mannose(2-) + H2O  (cytoplasm)
   Genes: WP_003096890.1 or PACI27_RS30730 or PACI27_RS30735

14. Mannose-1-Phosphate Guanylyltransferase (GDP) (MAN1PT2), EC 2.7.7.22
   GDP + H+ + D-Mannose 1-phosphate → GDP-alpha-D-mannose(2-) + phosphate  (cytoplasm)
   Genes: PACI27_RS07525 or PACI27_RS30725 or PACI27_RS14920 or PACI27_RS30725 or PACI27_RS14920 or PACI27_RS07525

15. D-mannitol dehydrogenase (MANAD_D), EC 1.1.1.67, 1.1.1.11
   D-Mannitol + NAD+ ⇌ D-Fructose + H+ + NADH  (cytoplasm)
   Genes: PACI27_RS14395 or WP_003139353.1

16. Hexokinase (D-Fructose:ATP) (HEX7), EC 2.7.1.1, 2.7.1.4
   ATP + D-Fructose → ADP + D-Fructose 6-phosphate + H+  (cytoplasm)
   Genes: PACI27_RS14385 or WP_003139348.1

17. xylose isomerase (XYLI2), EC 5.3.1.5
   D-glucose ⇌ D-Fructose  (cytoplasm)
   Genes: PACI27_RS27005 or WP_003100194.1

18. Phosphomannomutase (PMANM), EC 5.4.2.8
   D-Mannose 1-phosphate ⇌ D-Mannose 6-phosphate  (cytoplasm)
   Genes: PACI27_RS10960 or PACI27_RS30035

19. salicylaldehyde:NAD+ oxidoreductase (SCALDOR)
   H2O + NAD+ + Salicylaldehyde ⇌ 2 H+ + NADH + Salicylic acid, o-Hydroxybenzoic acid  (cytoplasm)
   Genes: WP_003111187.1 or PACI27_RS09975 or WP_003091393.1 or PACI27_RS08865 or WP_004365023.1

Genes: WP_003088307.1, PACI27_RS16370, PACI27_RS07580, WP_003110461.1, WP_003092168.1, WP_003087165.1, PACI27_RS07360, WP_003138054.1, PACI27_RS07375, PACI27_RS07200, PACI27_RS02985, WP_003106611.1, WP_003138072.1, PACI27_RS07475, WP_003096890.1, PACI27_RS30730, PACI27_RS30735, PACI27_RS14385, WP_003139348.1, WP_003117959.1, PACI27_RS07525, PACI27_RS30725, PACI27_RS14920, PACI27_RS13570, PACI27_RS14395, WP_003139353.1, PACI27_RS10960, PACI27_RS30035, WP_003111187.1, PACI27_RS09975, WP_003091393.1, PACI27_RS08865, WP_004365023.1, PACI27_RS21220, WP_003140617.1, PACI27_RS27005, WP_003100194.1